One subsystem of Model Exported from COBRA Toolbox (emilpaulitz/PCM), a genome-scale metabolic model of an organism or community that the file does not name: 3 reactions and 10 genes.

1. tetrahydrogeranylgeranyl-diphosphate:NADP+ oxidoreductase, EC 1.3.1.-
   NADPH + H+, proton + Dihydrogeranylgeranyl diphosphate -> NADP+ + Tetrahydrogeranylgeranyl diphosphate  (chloroplast)
   Genes: At1g03630 or At1g15710 or At2g05990 or At4g13010 or At1g23740 or At1g74470 or At4g27440 or At3g17810 or At5g54190 or At5g18660
   KEGG R08755; MetaNetX MNXR112254
   Note: Imported from aragem model, gpr from Uniprot

2. phytyl-diphosphate:NADP+ oxidoreductase, EC 1.3.1.-
   NADPH + Tetrahydrogeranylgeranyl diphosphate -> NADP+ + 2 H+, proton + [PR010401] Phytyl_diphosphate  (chloroplast)
   Genes: At1g03630 or At1g15710 or At2g05990 or At4g13010 or At1g23740 or At1g74470 or At4g27440 or At3g17810 or At5g54190 or At5g18660
   KEGG R08756; MetaNetX MNXR112255
   Note: Imported from aragem model, gpr from Uniprot

3. dihydrogeranylgeranyl-diphosphate:NADP+ oxidoreductase, EC 1.3.1.-
   NADPH + 4 H+, proton + Geranylgeranyl_diphosphate -> NADP+ + Dihydrogeranylgeranyl diphosphate  (chloroplast)
   Genes: At1g03630 or At1g15710 or At2g05990 or At4g13010 or At1g23740 or At1g74470 or At4g27440 or At3g17810 or At5g54190 or At5g18660
   KEGG R08754; MetaNetX MNXR112253
   Note: Imported from aragem model, gpr from Uniprot

Genes: At1g03630, At1g15710, At2g05990, At4g13010, At1g23740, At1g74470, At4g27440, At3g17810, At5g54190, At5g18660

Subsystem: MetaCyc:phytyl diphosphate biosynthesis